A KEGG organism pathway
Organism: Macaca mulatta (rhesus monkey) (Eukaryotes > Animals > Mammals > Primates)
Projected from a reference pathway through KEGG orthologs, so not all of it need apply to this organism.

## Reaction sequence 1
1) Glycerone phosphate <=> D-Glyceraldehyde 3-phosphate. D-Glyceraldehyde 3-phosphate <=> Glycerone phosphate (R01015, EC 5.3.1.1). Catalysed by triosephosphate isomerase (TIM): 700465, 706960, TPI1 (714090).
2) D-Glyceraldehyde 3-phosphate <=> 3-Phospho-D-glyceroyl phosphate. D-Glyceraldehyde 3-phosphate + Orthophosphate + NAD+ <=> 3-Phospho-D-glyceroyl phosphate + NADH + H+ (R01061, EC 1.2.1.12). Catalysed by glyceraldehyde 3-phosphate dehydrogenase (phosphorylating): GAPDH (574353).
3) 3-Phospho-D-glyceroyl phosphate <=> 3-Phospho-D-glycerate. ATP + 3-Phospho-D-glycerate <=> ADP + 3-Phospho-D-glyceroyl phosphate (R01512, EC 2.7.2.3). Catalysed by phosphoglycerate kinase: 704249, PGK1 (706325), PGK2 (706939).
4) 3-Phospho-D-glycerate <=> 2-Phospho-D-glycerate. 2-Phospho-D-glycerate <=> 3-Phospho-D-glycerate (R01518, EC 5.4.2.11). Catalysed by 2,3-bisphosphoglycerate-dependent phosphoglycerate mutase: 694418, 696959, PGAM1 (706211), 714548, PGAM2 (720615).
5) 2-Phospho-D-glycerate <=> Phosphoenolpyruvate. 2-Phospho-D-glycerate <=> Phosphoenolpyruvate + H2O (R00658, EC 4.2.1.11). Catalysed by enolase 1/2/3: 694593, 704931, ENO1 (709378), ENO2 (714208), ENO3 (721589); enolase 4: ENO4 (700522).
6) Phosphoenolpyruvate => Pyruvate. ATP + Pyruvate <=> ADP + Phosphoenolpyruvate (R00200, EC 2.7.1.40). Catalysed by pyruvate kinase: PKM (697742), 710798; pyruvate kinase isozymes R/L: PKLR (719152).

## Reaction sequence 2
1) Ammonia => Carbamoyl phosphate. 2 ATP + Ammonia + CO2 + H2O <=> 2 ADP + Orthophosphate + Carbamoyl phosphate (R00149, EC 6.3.4.16). Catalysed by carbamoyl-phosphate synthase (ammonia): CPS1 (711806).
2) Carbamoyl phosphate + L-Ornithine => L-Citrulline. Carbamoyl phosphate + L-Ornithine <=> Orthophosphate + L-Citrulline (R01398, EC 2.1.3.3). Catalysed by ornithine carbamoyltransferase: OTC (698428).
3) L-Citrulline + L-Aspartate => N-(L-Arginino)succinate. ATP + L-Citrulline + L-Aspartate <=> AMP + Diphosphate + N-(L-Arginino)succinate (R01954, EC 6.3.4.5). Catalysed by argininosuccinate synthase: 702037, ASS1 (716168).
4) N-(L-Arginino)succinate => L-Arginine + Fumarate. N-(L-Arginino)succinate <=> Fumarate + L-Arginine (R01086, EC 4.3.2.1). Catalysed by argininosuccinate lyase: ASL (697109).
5) L-Arginine => L-Ornithine + Urea. L-Arginine + H2O <=> L-Ornithine + Urea (R00551, EC 3.5.3.1). Catalysed by arginase: ARG1 (710410), ARG2 (711033).

## Reaction sequence 3
1) D-Fructose 6-phosphate + D-Glyceraldehyde 3-phosphate <=> D-Erythrose 4-phosphate + D-Xylulose 5-phosphate (R01067, EC 2.2.1.1). Catalysed by transketolase: TKT (694327), TKTL1 (699278), TKTL2 (706986).
2) D-Erythrose 4-phosphate + D-Fructose 6-phosphate <=> Sedoheptulose 7-phosphate + D-Glyceraldehyde 3-phosphate. Sedoheptulose 7-phosphate + D-Glyceraldehyde 3-phosphate <=> D-Erythrose 4-phosphate + D-Fructose 6-phosphate (R08575, EC 2.2.1.2). Catalysed by transaldolase: TALDO1 (720828).
3) Sedoheptulose 7-phosphate + D-Glyceraldehyde 3-phosphate <=> D-Ribose 5-phosphate + D-Xylulose 5-phosphate (R01641, EC 2.2.1.1). Catalysed by transketolase: TKT, TKTL1, TKTL2.
4) D-Xylulose 5-phosphate <=> D-Ribulose 5-phosphate. D-Ribulose 5-phosphate <=> D-Xylulose 5-phosphate (R01529, EC 5.1.3.1). Catalysed by ribulose-phosphate 3-epimerase: RPE (711322).
5) D-Ribulose 5-phosphate <=> D-Ribose 5-phosphate. D-Ribose 5-phosphate <=> D-Ribulose 5-phosphate (R01056, EC 5.3.1.6). Catalysed by ribose 5-phosphate isomerase A: RPIA (699694).

## Reaction sequence 4
1) Oxaloacetate + Acetyl-CoA => Citrate. Citrate + CoA <=> Acetyl-CoA + H2O + Oxaloacetate (R00351, EC 2.3.3.1). Catalysed by citrate synthase: CS (709604).
2) Citrate => Isocitrate. Citrate <=> cis-Aconitate + H2O (R01325, EC 4.2.1.3). Catalysed by aconitate hydratase: ACO1 (705075), ACO2 (707441). Then: Isocitrate <=> cis-Aconitate + H2O (R01900, EC 4.2.1.3). Catalysed by aconitate hydratase: ACO1, ACO2. Alternatively: Citrate <=> Isocitrate (R01324, EC 4.2.1.3). Catalysed by aconitate hydratase: ACO1, ACO2.
3) Isocitrate => 2-Oxoglutarate. Isocitrate + NADP+ <=> Oxalosuccinate + NADPH + H+ (R01899, EC 1.1.1.42). Catalysed by isocitrate dehydrogenase: IDH2 (701480), IDH1 (710019). Then: Oxalosuccinate <=> 2-Oxoglutarate + CO2 (R00268, EC 1.1.1.42). Catalysed by isocitrate dehydrogenase: IDH2, IDH1. Alternatively: Isocitrate + NADP+ <=> 2-Oxoglutarate + CO2 + NADPH + H+ (R00267, EC 1.1.1.42). Catalysed by isocitrate dehydrogenase: IDH2, IDH1. Alternatively: Isocitrate + NAD+ <=> 2-Oxoglutarate + CO2 + NADH + H+ (R00709, EC 1.1.1.41). Catalysed by isocitrate dehydrogenase (NAD+): IDH3A (677715), IDH3G (698558), IDH3B (716726).

## Reaction sequence 5
1) 3-Phospho-D-glycerate <=> 3-Phosphonooxypyruvate. 3-Phospho-D-glycerate + NAD+ <=> 3-Phosphonooxypyruvate + NADH + H+ (R01513, EC 1.1.1.95). Catalysed by D-3-phosphoglycerate dehydrogenase / 2-oxoglutarate reductase: PHGDH (713480).
2) 3-Phosphonooxypyruvate <=> O-Phospho-L-serine. O-Phospho-L-serine + 2-Oxoglutarate <=> 3-Phosphonooxypyruvate + L-Glutamate (R04173, EC 2.6.1.52). Catalysed by phosphoserine aminotransferase: PSAT1 (706387).
3) O-Phospho-L-serine => L-Serine. O-Phospho-L-serine + H2O <=> L-Serine + Orthophosphate (R00582, EC 3.1.3.3). Catalysed by phosphoserine phosphatase: PSPH (715302), 715687.

## Reaction sequence 6
1) L-Glutamate => L-Glutamyl 5-phosphate. ATP + L-Glutamate <=> ADP + L-Glutamyl 5-phosphate (R00239, EC 2.7.2.11). Catalysed by delta-1-pyrroline-5-carboxylate synthetase: ALDH18A1 (703357).
2) L-Glutamyl 5-phosphate => L-Glutamate 5-semialdehyde. L-Glutamate 5-semialdehyde + Orthophosphate + NADP+ <=> L-Glutamyl 5-phosphate + NADPH + H+ (R03313, EC 1.2.1.41). Catalysed by delta-1-pyrroline-5-carboxylate synthetase: ALDH18A1.
3) L-Glutamate 5-semialdehyde => (S)-1-Pyrroline-5-carboxylate. L-Glutamate 5-semialdehyde <=> (S)-1-Pyrroline-5-carboxylate + H2O (R03314). Non-enzymatic.
4) (S)-1-Pyrroline-5-carboxylate => L-Proline. L-Proline + NADP+ <=> (S)-1-Pyrroline-5-carboxylate + NADPH + H+ (R01251, EC 1.5.1.2). Catalysed by pyrroline-5-carboxylate reductase: 697008, PYCR2 (699808), PYCR3 (709285), PYCR1 (715182).

## Reaction sequence 7
1) L-Serine + L-Homocysteine => L-Cystathionine. L-Serine + L-Homocysteine <=> L-Cystathionine + H2O (R01290, EC 4.2.1.22). Catalysed by cystathionine beta-synthase: CBS (100423684).
2) L-Cystathionine => L-Cysteine. L-Cystathionine + H2O <=> L-Cysteine + Ammonia + 2-Oxobutanoate (R01001, EC 4.4.1.1). Catalysed by cystathionine gamma-lyase: CTH (696664).

## Further reactions
3-Methyl-2-oxobutanoic acid <=> L-Valine. L-Valine + 2-Oxoglutarate <=> 3-Methyl-2-oxobutanoic acid + L-Glutamate (R01214, EC 2.6.1.42). Catalysed by branched-chain amino acid aminotransferase: BCAT1 (707321), BCAT2 (718305).
(S)-3-Methyl-2-oxopentanoic acid <=> L-Isoleucine. L-Isoleucine + 2-Oxoglutarate <=> (S)-3-Methyl-2-oxopentanoic acid + L-Glutamate (R02199, EC 2.6.1.42). Catalysed by branched-chain amino acid aminotransferase: BCAT1, BCAT2.
L-Homocysteine => L-Methionine. 5-Methyltetrahydrofolate + L-Homocysteine <=> Tetrahydrofolate + L-Methionine (R00946, EC 2.1.1.13). Catalysed by 5-methyltetrahydrofolate--homocysteine methyltransferase: MTR (717582).
L-Glutamate => N-Acetyl-L-glutamate. Acetyl-CoA + L-Glutamate <=> CoA + N-Acetyl-L-glutamate (R00259, EC 2.3.1.1). Catalysed by N-acetylglutamate synthase: NAGS (714102).
L-Threonine => 2-Oxobutanoate. L-Threonine <=> 2-Oxobutanoate + Ammonia (R00996, EC 4.3.1.19). Catalysed by L-serine/L-threonine ammonia-lyase: SDS (713285), SDSL (714721).
L-Methionine => S-Adenosyl-L-methionine. Orthophosphate + Diphosphate + S-Adenosyl-L-methionine <=> ATP + L-Methionine + H2O (R00177, EC 2.5.1.6). Catalysed by S-adenosylmethionine synthetase: MAT2A (695362), MAT2B (698119), MAT1A (700519).
N-Acetylornithine => L-Ornithine. N-Acetylornithine + H2O <=> Acetate + L-Ornithine (R00669, EC 3.5.1.14). Catalysed by aminoacylase: 100425407, 698851.
D-Fructose 6-phosphate <=> D-Fructose 1,6-bisphosphate. ATP + D-Fructose 6-phosphate <=> ADP + D-Fructose 1,6-bisphosphate (R00756, EC 2.7.1.11). Catalysed by 6-phosphofructokinase 1: 100430850, PFKM (707806), PFKL (722173), PFKP (722330).
D-Fructose 1,6-bisphosphate <=> D-Glyceraldehyde 3-phosphate. D-Fructose 1,6-bisphosphate <=> Glycerone phosphate + D-Glyceraldehyde 3-phosphate (R01068, EC 4.1.2.13). Catalysed by fructose-bisphosphate aldolase, class I: 698034, ALDOA (708406), ALDOC (709213), ALDOB (713818).
Phenylpyruvate => L-Phenylalanine. L-Phenylalanine + 2-Oxoglutarate <=> Phenylpyruvate + L-Glutamate (R00694, EC 2.6.1.1). Catalysed by aspartate aminotransferase, cytoplasmic: GOT1L1 (703277), GOT1 (708434); aspartate aminotransferase, mitochondrial: GOT2 (707896).
3-(4-Hydroxyphenyl)pyruvate => L-Tyrosine. L-Tyrosine + 2-Oxoglutarate <=> 3-(4-Hydroxyphenyl)pyruvate + L-Glutamate (R00734, EC 2.6.1.1). Catalysed by aspartate aminotransferase, cytoplasmic: GOT1L1, GOT1; aspartate aminotransferase, mitochondrial: GOT2.
D-Ribose 5-phosphate => 5-Phospho-alpha-D-ribose 1-diphosphate. ATP + D-Ribose 5-phosphate <=> AMP + 5-Phospho-alpha-D-ribose 1-diphosphate (R01049, EC 2.7.6.1). Catalysed by ribose-phosphate pyrophosphokinase: PRPS1 (702529), PRPS1L1 (708413), PRPS2 (720853).
Pyruvate => Oxaloacetate. ATP + Pyruvate + HCO3- <=> ADP + Orthophosphate + Oxaloacetate (R00344, EC 6.4.1.1). Catalysed by pyruvate carboxylase: PC (713103).
L-Aspartate <=> Oxaloacetate. L-Aspartate + 2-Oxoglutarate <=> Oxaloacetate + L-Glutamate (R00355, EC 2.6.1.1). Catalysed by aspartate aminotransferase, cytoplasmic: GOT1L1, GOT1; aspartate aminotransferase, mitochondrial: GOT2.
L-Aspartate => L-Asparagine. ATP + L-Aspartate + L-Glutamine + H2O <=> AMP + Diphosphate + L-Asparagine + L-Glutamate (R00578, EC 6.3.5.4). Catalysed by asparagine synthase (glutamine-hydrolysing): ASNS (697232).
L-Glutamate => L-Glutamine. ATP + L-Glutamate + Ammonia <=> ADP + Orthophosphate + L-Glutamine (R00253, EC 6.3.1.2). Catalysed by glutamine synthetase: GLUL (715952).
Glycine <=> L-Serine. 5,10-Methylenetetrahydrofolate + Glycine + H2O <=> Tetrahydrofolate + L-Serine (R00945, EC 2.1.2.1). Catalysed by glycine hydroxymethyltransferase: SHMT1 (701186), SHMT2 (714433).
L-Serine => Pyruvate. L-Serine <=> Pyruvate + Ammonia (R00220, EC 4.3.1.17, 4.3.1.19). Catalysed by L-serine/L-threonine ammonia-lyase: SDS, SDSL.
2-Oxoglutarate <=> L-Glutamate. L-Alanine + 2-Oxoglutarate <=> Pyruvate + L-Glutamate (R00258, EC 2.6.1.2). Catalysed by alanine transaminase: GPT (703122), GPT2 (716305).
(S)-1-Pyrroline-5-carboxylate => L-Proline. L-Proline + NAD+ <=> (S)-1-Pyrroline-5-carboxylate + NADH + H+ (R01248, EC 1.5.1.2). Catalysed by pyrroline-5-carboxylate reductase: 697008, PYCR2, PYCR3, PYCR1.
L-Phenylalanine => L-Tyrosine. Tetrahydrobiopterin + L-Phenylalanine + Oxygen <=> Dihydrobiopterin + L-Tyrosine + H2O (R01795, EC 1.14.16.1). Catalysed by phenylalanine-4-hydroxylase: PAH (698696).
L-Leucine <=> 4-Methyl-2-oxopentanoate. L-Leucine + 2-Oxoglutarate <=> 4-Methyl-2-oxopentanoate + L-Glutamate (R01090, EC 2.6.1.42). Catalysed by branched-chain amino acid aminotransferase: BCAT1, BCAT2.

The pathway described above: Biosynthesis of amino acids - Macaca mulatta (rhesus monkey)
KEGG pathway mcc01230
Class: Pathway map

This map presents a modular architecture of the biosynthesis pathways of twenty amino acids, which may be viewed as consisting of the core part and its extensions. The core part is the KEGG module for conversion of three-carbon compounds from glyceraldehyde-3P to pyruvate, together with the pathways around serine and glycine. This KEGG module is the most conserved one in the KEGG MODULE database and is found in almost all the completely sequenced genomes. The extensions are the pathways containing the reaction modules RM001, RM033, RM032, and RM002 for biosynthesis of branched-chain amino acids (left) and basic amino acids (bottom), and the pathways for biosynthesis of histidine and aromatic amino acids (top right). It is interesting to note that the so-called essential amino acids that cannot be synthesized in human and other organisms generally appear in these extensions. Furthermore, the bottom extension of basic amino acids appears to be most divergent containing multiple pathways for lysine biosynthesis and multiple gene sets for arginine biosynthesis.

## Modules complete in this genome
Serine biosynthesis, glycerate-3P => serine (M00020)
Urea cycle (M00029)
Cysteine biosynthesis, homocysteine + serine => cysteine (M00338)
Citrate cycle, first carbon oxidation, oxaloacetate => 2-oxoglutarate (M00010)
Glycolysis, core module involving three-carbon compounds (M00002)
PRPP biosynthesis, ribose-5P => PRPP (M00005)
Pentose phosphate pathway, non-oxidative phase, fructose-6P => ribose-5P (M00007)
Proline biosynthesis, glutamate => proline (M00015)
Arginine biosynthesis, ornithine => arginine (M00844)
